De Novo Triacylglycerol Biosynthesis TG(14:0/22:2(13Z,16Z)/22:1(13Z)) (SMP0016693, PW017568)

Organism: Homo sapiens
Category: Metabolite Pathway / Metabolic

Summary:
A triglyceride (TG, triacylglycerol, TAG, or triacylglyceride) is an ester derived from glycerol and three fatty acids. Triglycerides are the main constituents of body fat in humans and other animals, as well as vegetable fat. They are also present in the blood to enable the bidirectional transference of adipose fat and blood glucose from the liver, and are a major component of human skin oils. (Wikipedia) De novo biosynthesis of triglycerides is also known as the phosphatidic acid pathway, and it is mainly associated with the liver and adipose tissue. All membrane-localized enzymes are coloured dark green in the image. First, dihydroxyacetone phosphate (or glycerone phosphate) from glycolysis is used by the cytosolic enzyme glycerol-3-phosphate dehydrogenase [NAD(+)] to synthesize sn-glycerol 3-phosphate. Second, the mitochondrial outer membrane enzyme glycerol-3-phosphate acyltransferase esterifies an acyl-group to the sn-1 position of sn-glycerol 3-phosphate to form 1-acyl-sn-glycerol 3-phosphate (lysophosphatidic acid or LPA). The next three steps are localized to the endoplasmic reticulum membrane. The enzyme 1-acyl-sn-glycerol-3-phosphate acyltransferase converts LPA into phosphatidic acid (1,2-diacyl-sn-glycerol 3-phosphate) by esterifying an acyl-group to the sn-2 position of the glycerol backbone. Next, magnesium-dependent phosphatidate phosphatase catalyzes the conversion of phosphatidic acid into diacylglycerol. Last, the enzyme diacylglycerol O-acyltransferase synthesizes triacylglycerol from diacylglycerol and a fatty acyl-CoA.

Steps:
1. NADH + Dihydroxyacetone phosphate + Hydrogen Ion => NAD + Glycerol 3-phosphate; catalyst: Glycerol-3-phosphate dehydrogenase [NAD(+)], cytoplasmic (GPD1)
2. Tetradecanoyl-CoA + Glycerol 3-phosphate => Coenzyme A + LPA(14:0/0:0); catalyst: Glycerol-3-phosphate acyltransferase 1, mitochondrial (GPAM)
3. LPA(14:0/0:0) + Docosadienoyl-CoA => Coenzyme A + PA(14:0/22:2(13Z,16Z)); catalyst: 1-acyl-sn-glycerol-3-phosphate acyltransferase alpha (AGPAT1)
4. Water + PA(14:0/22:2(13Z,16Z)) => Phosphate + DG(14:0/22:2(13Z,16Z)/0:0); catalyst: Phosphatidate phosphatase LPIN1 (LPIN1)
5. DG(14:0/22:2(13Z,16Z)/0:0) + Erucoyl-CoA => Coenzyme A + TG(14:0/22:2(13Z,16Z)/22:1(13Z)); catalyst: Diacylglycerol O-acyltransferase 1 (DGAT1)

Linked pathways:
Glycolysis via Dihydroxyacetone phosphate

Proteins:
Glycerol-3-phosphate acyltransferase 1, mitochondrial (GPAM, Q9HCL2); Glycerol-3-phosphate dehydrogenase [NAD(+)], cytoplasmic (GPD1, P21695); 1-acyl-sn-glycerol-3-phosphate acyltransferase alpha (AGPAT1, Q99943); Diacylglycerol O-acyltransferase 1 (DGAT1, O75907); Phosphatidate phosphatase LPIN1 (LPIN1, Q14693)

Metabolites:
Coenzyme A; DG(14:0/22:2(13Z,16Z)/0:0); Dihydroxyacetone phosphate; Docosadienoyl-CoA; Erucoyl-CoA; Glycerol 3-phosphate; Hydrogen Ion; LPA(14:0/0:0); NAD; NADH; PA(14:0/22:2(13Z,16Z)); Phosphate; TG(14:0/22:2(13Z,16Z)/22:1(13Z)); Tetradecanoyl-CoA; Water

References:
PMID 18238778, PMID 21873652, PMID 16214399, PMID 8944226, PMID 24549054, PMID 7772607, PMID 14702039, PMID 17974005